One subsystem of 32019.101 (emmamglass/Bacterial_Pathogens_GENRE_Database), a genome-scale metabolic model of Campylobacter fetus subsp. fetus: 20 reactions and 20 genes.
The model file names no subsystems; reactions are grouped by the subsystem or pathway that their identifiers have in BiGG, VMH, KEGG or MetaCyc, so a group may be only a fragment of its pathway.
Identifiers like hcv:FTV88_2809 are KEGG genes, often of other species, which seem to stand in for this genome's matching genes.

reaction | equation | compartment | EC | gene rule | PMID
Molybdenum Cofactor Biosynthesis Protein 1 | H2O + GTP => 8-amino-2,12,12-trihydroxy-4,4a,5a,6,9,10,11,11a,12,12a-decahydro-[1,3,2]dioxaphosphinino[4',5':5,6]pyrano[3,2-g]pteridine 2-oxide + PPi + H+ | cytosol | 4.1.99.18 | hcv:FTV88_2809 or hcp:HCN_0751 or cff:CFF8240_0221 or mag:amb0070 or vdn:NCTC11831_00538 or dto:TOL2_C35190 | -
Gtp 8,9-Hydrolase | H2O + GTP => Formamidopyrimidine nucleoside triphosphate + H+ | cytosol | 3.5.4.16 | wsu:WS2117 or cff:CFF8240_1694 or cff:CFF8240_1046 | -
Formamidopyrimidine Nucleoside Triphosphate Amidohydrolase | H2O + Formamidopyrimidine nucleoside triphosphate <=> 2,5-Diaminopyrimidine nucleoside triphosphate + Formate + H+ | cytosol | 3.5.4.16 | wsu:WS2117 or cff:CFF8240_1694 or cff:CFF8240_1046 | -
2,5-Diaminopyrimidine Nucleoside Triphosphate Mutase | 2,5-Diaminopyrimidine nucleoside triphosphate <=> 2,5-Diamino-6-(5'-triphosphoryl-3',4'-trihydroxy-2'-oxopentyl)- amino-4-oxopyrimidine | cytosol | 3.5.4.16 | wsu:WS2117 or cff:CFF8240_1694 or cff:CFF8240_1046 | -
2-Amino-4-Hydroxy-6-(Erythro-1,2,3-Trihydroxypropyl) Dihydropteridine Triphosphate Hydrolase | 2,5-Diamino-6-(5'-triphosphoryl-3',4'-trihydroxy-2'-oxopentyl)- amino-4-oxopyrimidine => H2O + 7,8-Dihydroneopterin 3'-triphosphate | cytosol | 3.5.4.16 | wsu:WS2117 or cff:CFF8240_1694 or cff:CFF8240_1046 | -
2-Amino-4-Hydroxy-6-(Erythro-1,2,3-Trihydroxypropyl) Dihydropteridine Triphosphate Lyase | 7,8-Dihydroneopterin 3'-triphosphate <=> Triphosphate + 6-Pyruvoyltetrahydropterin | cytosol | 4.2.3.12 | cff:CFF8240_0224 | -
7,8-Dihydroneopterin 3'-Triphosphate Acetaldehyde-Lyase (6-Carboxy-5,6,7,8-Tetrahydropterin And Triphosphate-Forming) | H2O + 7,8-Dihydroneopterin 3'-triphosphate <=> 2-amino-4-oxo-3,4,5,6,7,8-hexahydropteridine-6-carboxylate + Acetaldehyde + H+ + Triphosphate | cytosol | 4.1.2.50 | cff:CFF8240_0224 | -
Dihydroneopterin triphosphate pyrophosphatase | H2O + 7,8-Dihydroneopterin 3'-triphosphate => Dihydroneopterin phosphate + PPi + H+ | cytosol | 3.6.1.-, 3.6.1.67 | meu:ACJ67_00655 | -
2-Amino-4-Hydroxy-6-(Erythro-1,2,3-Trihydroxypropyl) Dihydropteridine Triphosphate Phosphohydrolase (Alkaline Optimum) | 3 H2O + 7,8-Dihydroneopterin 3'-triphosphate => 3 Phosphate + 2 H+ + Dihydroneopterin | cytosol | 3.1.3.1 | llm:llmg_1854 | -
Dihydroneopterin Aldolase | Dihydroneopterin <=> Glycolaldehyde + 6-hydroxymethyl dihydropterin | cytosol | 4.1.2.25 | cff:CFF8240_0241 | -
2-Amino-4-hydroxy-6-hydroxymethyl-7,8-dihydropteridine:4- | ABEE + 6-hydroxymethyl dihydropterin <=> H2O + Dihydropteroate | cytosol | 2.5.1.15 | cff:CFF8240_1113 | -
7,8-dihydrofolate synthetase | ATP + L-Glutamate + Dihydropteroate => Dihydrofolate + ADP + Phosphate + H+ | cytosol | 6.3.2.12, 6.3.2.17 | cff:CFF8240_0734 | -
2-amino-4-hydroxy-6-hydroxymethyldihydropteridine diphosphokinase | ATP + 6-hydroxymethyl dihydropterin <=> AMP + 2 H+ + 2-Amino-4-hydroxy-6-hydroxymethyl-7-8-dihydropteridinediphosphate | cytosol | 2.7.6.3 | cff:CFF8240_1507 | -
(2-amino-4-hydroxy-7,8-dihydropteridin-6-yl)methyl-diphosphate:4-aminobenzoate 2-amino-4-hydroxydihydropteridine-6-methenyltransferase | ABEE + 2-Amino-4-hydroxy-6-hydroxymethyl-7-8-dihydropteridinediphosphate => Dihydropteroate + PPi | cytosol | 2.5.1.15 | cff:CFF8240_1113 | -
Aminodeoxychorismate Synthase | L-Glutamine + Chorismate <=> ADC + L-Glutamate | cytosol | 2.6.1.85 | cff:CFF8240_1098 | -
Folylpolyglutamate synthase | ATP + L-Glutamate + Tetrahydrofolate <=> THF-L-glutamate + ADP + Phosphate + H+ | cytosol | 6.3.2.17 | cff:CFF8240_0734 | -
Tetrahydrofolyl-[Glu](n):L-glutamate gamma-ligase (ADP-forming) | ATP + L-Glutamate <=> ADP + Phosphate + THF-L-glutamate | cytosol | 6.3.2.17 | cff:CFF8240_0734 | -
Aminodeoxychorismate Lyase | ADC => Pyruvate + H+ + ABEE | cytosol | 4.1.3.38 | cff:CFF8240_1099 | -
7-Aminomethyl-7-Carbaguanine:Nadp+ Oxidoreductase | 2 NADP + Base Q <=> 7-Cyano-7-deazaguanine + 2 NADPH + 3 H+ | cytosol | 1.7.1.13 | cft:CFF04554_0005 | -
7-carboxy-7-carbaguanine:ammonia ligase (ADP-forming) | 2-amino-4-oxo-4,7-dihydro-3H-pyrrolo[2,3-d]pyrimidine-5-carboxylate + ATP + NH3 => H2O + ADP + Phosphate + H+ + 7-Cyano-7-deazaguanine | cytosol | 6.3.4.20 | cff:CFF8240_0104 | -

Genes: hcv:FTV88_2809, hcp:HCN_0751, cff:CFF8240_0221, mag:amb0070, vdn:NCTC11831_00538, dto:TOL2_C35190, cff:CFF8240_0224, meu:ACJ67_00655, cff:CFF8240_0241, cff:CFF8240_1113, llm:llmg_1854, wsu:WS2117, cff:CFF8240_1694, cff:CFF8240_1046, cff:CFF8240_1507, cff:CFF8240_1098, cff:CFF8240_1099, cft:CFF04554_0005, cff:CFF8240_0104, cff:CFF8240_0734

Subsystem: Folate biosynthesis